ul2_transposed_filled_constrained (YahyaFarooqi/AntiGEM), a genome-scale metabolic model of Bacillus subtilis subsp. subtilis str. 168: subsystems with one or two reactions
The model file names no subsystems; reactions are grouped by the subsystem or pathway that their identifiers have in BiGG, VMH, KEGG or MetaCyc, so a group may be only a fragment of its pathway.

Ubiquinone and other terpenoid-quinone biosynthesis
- 2-Oxoglutarate + H+ + Isochorismate -> 2-Succinyl-6-hydroxy-2,4-cyclohexadiene-1-carboxylate + CO2 + Pyruvate in the cytosol. 2 succinyl 6 hydroxy 2 4 cyclohexadiene 1 carboxylate synthase (EC 4.1.1.71, 4.2.99.20, 2.5.1.64, 2.2.1.9, 4.1.3.-), encoded by menD.

Methane metabolism
- Formate + NAD+ -> CO2 + NADH in the cytosol. Formate dehydrogenase (EC 1.2.1.2), encoded by (fdhD and yjgC) or (fdhD and yrhE) or (fdhD and yoaE).

Pyruvate metabolism
- Acetyl-CoA + Phosphate -> Acetyl phosphate + CoA in the cytosol. Phosphotransacetylase (EC 2.3.1.8), encoded by pta.
- Acetyl phosphate + ADP -> Acetate + ATP in the cytosol. Acetate kinase (EC 2.7.2.15, 2.7.2.1), encoded by ackA.

Carbohydrate Metabolism
- (S)-2-Acetolactate + H+ -> R Acetoin + CO2 in the cytosol. Acetolactate decarboxylase (EC 4.1.1.5), encoded by alsD.

Sulfur metabolism
- Adenosine 5'-phosphosulfate + Reduced thioredoxin -> AMP + 2 H+ + Sulfite + Oxidized thioredoxin in the cytosol. Adenosine 5'-phosphosulfate reductase; (EC 1.8.4.10), encoded by cysH.

Alternate Carbon, Butanediol Metabolism
- R Acetoin + CoA + NAD+ -> Acetaldehyde + Acetyl-CoA + H+ + NADH in the cytosol. Acetoin dehydrogenase, encoded by (acuA and acuB and acuC) or (acoA and acoB and acoC and acoL).

Coenzymes and prosthetic groups
- 1,4-Dihydroxy-2-naphthoate + All-trans-Heptaprenyl diphosphate + NAD+ -> 2 Demethylmenaquinone 7 + CO2 + NADH + Diphosphate in the cytosol. 1 4 dihydroxy 2 naphthoate octaprenyltransferase, encoded by menA.
- 2 Demethylmenaquinone 7 + S-Adenosyl-L-methionine + NADPH -> S-Adenosyl-L-homocysteine + Menaquinol 7 + NADP+ in the cytosol. S adenosylmethione2 demthylmenaquinone methyltransferase  menaquinone 7, encoded by menG.

Purine metabolism (De novo)
- 5-amino-1-(5-phospho-D-ribosyl)imidazole + ATP + CO2 + H2O -> 5-amino-1-(5-phospho-D-ribosyl)imidazole-4-carboxylate + ADP + 2 H+ + Phosphate in the cytosol. Phosphoribosylaminoimidazole carboxylase  ATP dependent, encoded by purE and purK.

Biomass and maintenance functions
- ATP + H2O -> ADP + H+ + Phosphate in the cytosol. ATP maintenance requirement (EC 3.6.1.5, 3.6.3.34, 3.6.3.20, 3.6.3.53, 3.6.3.8, 3.6.3.32, 3.6.4.12, 3.6.3.48, 3.6.3.40, 3.6.3.9, 3.6.3.23, 3.6.3.22, 3.6.3.54, 3.6.3.1, 3.6.1.8, 3.6.3.29, 3.6.3.17, 3.6.3.50, 3.6.3.39, 3.6.3.19, 3.6.3.4, 3.6.3.35, 3.6.3.16, 3.6.4.4, 3.6.3.37, 3.6.4.8, 3.6.3.31, 3.6.3.6, 3.6.4.5, 3.6.3.52, 3.6.3.2, 3.6.3.14, 3.6.3.51, 3.6.3.25, 3.6.3.38, 3.6.3.33, 3.6.3.43, 3.6.4.10, 3.6.4.13, 3.6.3.3, 3.6.3.10, 3.6.3.24, 3.6.3.44, 3.6.3.15, 3.6.3.5, 3.6.1.3, 3.6.1.15, 3.6.4.2, 3.6.4.3, 3.6.3.42, 3.6.3.11, 3.6.3.28, 3.6.3.30, 3.6.4.1, 3.6.4.11, 3.6.3.47, 3.6.4.6, 3.6.3.36, 3.6.3.21, 3.6.3.12, 3.6.3.18, 3.6.3.26, 3.6.3.27, 3.6.3.7, 3.6.4.9, 3.6.4.7, 3.6.3.46, 3.6.3.41, 3.6.3.49), no gene assigned.
- 0.000367 10-Formyltetrahydrofolate + 0.266902 L-Alanine + 0.00467 AMP + 0.193021 L-Arginine + 0.147987 L-Asparagine + 0.148014 L-Aspartate + 105.053 ATP + 0.003205 Calcium + 5e-06 Cardiolipin B subtilis + 0.000251 CDP + 0.001042 CMP + 0.038902 CTP + 0.05699 L-Cysteine + 0.00011 Diglucosyl 1 2 diacylglycerol + 0.022982 DATP + 0.01738 DCTP + 0.017398 DGTP + 0.022899 DTTP + 0.00345 Iron (Fe3+) + 0.00018 GDP + 0.260335 L-Glutamine + 0.260378 L-Glutamate + 0.408288 Glycine + 0.000503 GMP + 0.003624 Glycerol teichoic acid n45 unlinked unsubstituted + 0.002347 Glycerol teichoic acid n45 unlinked D ala substituted + 0.001819 Glycerol teichoic acid n45 unlinked glucose substituted + 0.062667 GTP + 105 H2O + 0.081739 L-Histidine + 0.269905 L-Isoleucine + 0.706312 Potassium + 0.346445 L-Leucine + 7e-06 Lipoteichoic acid n24 linked glucose substituted + 6e-06 Lipoteichoic acid n24 linked N acetyl D glucosamine + 1.8e-05 Lipoteichoic acid n24 linked D alanine substituted + 1.5e-05 Lipoteichoic acid n24 linked unsubstituted + 0.323093 L-Lysine + 2.2e-05 Lysylphophatidylglycerol + 8.6e-05 Monoglucosyl 1 2 diacylglycerol + 0.113326 L-Methionine + 0.101714 Magnesium + 0.000266 Menaquinol 7 + 0.016164 NAD+ + 0.000934 NADP+ + 0.000216 NADPH + 0.101817 Peptidoglycan subunit of Bacillus subtilis + 0.000176 Phosphatidylglycerol B subtils + 0.175939 L-Phenylalanine + 0.000918 Diphosphate + 0.160642 L-Proline + 0.00056 Phosphatidylethanolamine B subtilis + 0.216213 L-Serine + 6.6e-05 Triglucosyl 1 2 diacylglycerol + 0.003112 Minor teichoic acid acetylgalactosamine glucose phosphate n30 + 0.186317 L-Threonine + 0.054336 L-Tryptophan + 0.110824 L-Tyrosine + 0.041501 UTP + 0.306734 L-Valine -> 104.997 ADP + 105 H+ + 104.986 Phosphate in the cytosol. B subtilis biomass  demand, no gene assigned.

Glycerolipid metabolism
- D-Glyceraldehyde + H+ + NADPH -> Glycerol + NADP+ in the cytosol. Alcohol dehydrogenase  glycerol  NADP (EC 1.1.1.372, 1.1.1.72, 1.1.1.21, 1.1.1.2), encoded by akrN or iolS. Closed in the default model.

Oxidative Phosphorylation
- ADP [cytosol] + 4 H+ [extracellular space] + Phosphate [cytosol] -> ATP [cytosol] + H2O [cytosol] + 3 H+ [cytosol]. ATP synthase (four protons for one ATP) (EC 3.6.3.14), encoded by atpI and atpB and atpE and atpF and atpH and atpA and atpG and atpD and atpC.
- H+ + NADPH + Oxidized thioredoxin -> NADP+ + Reduced thioredoxin in the cytosol. Thioredoxin reductase (NADPH) (EC 1.8.1.9, 1.6.4.5), encoded by trxB or trxBB or ffoR.

Nucleotide Metabolism
- ATP + Ammonium + UTP -> ADP + CTP + 2 H+ + Phosphate in the cytosol. CTP synthase  NH3 (EC 6.3.4.2), encoded by pyrG.
- Ammonium + Thymine -> 5-Methylcytosine + H2O + H+ in the cytosol. 5-Methylcytosine aminohydrolase (EC 3.5.4.1), encoded by tadA.

ROS Detoxification
- 2 Hydrogen peroxide -> 2 H2O + O2 in the cytosol. Catalase (EC 1.11.1.21, 1.11.1.6), encoded by katA or katE or katX.

Cholesterol metabolism
- Farnesyl diphosphate + Isopentenyl diphosphate -> Geranylgeranyl diphosphate + Diphosphate in the cytosol. Farnesyltranstransferase (EC 2.5.1.29), no gene assigned.

Terpenoid backbone biosynthesis
- Geranylgeranyl diphosphate + Isopentenyl diphosphate -> All trans Pentaprenyl diphosphate + Diphosphate in the cytosol. Geranylgeranyltranstransferase (EC 2.5.1.81), no gene assigned.
- Isopentenyl diphosphate + All trans Pentaprenyl diphosphate -> All trans Hexaprenyl diphosphate + Diphosphate in the cytosol. Trans pentaprenyltranstransferase (EC 2.5.1.-), no gene assigned.

Folate biosynthesis
- Dihydroneopterin -> 2 Amino 4 hydroxy 6 hydroxymethyl 7 8 dihydropteridine + Glycolaldehyde in the cytosol. Dihydroneopterin aldolase, encoded by folB.

Butanoate metabolism
- CO2 + H2O -> H+ + Bicarbonate in the cytosol. HCO3 equilibration reaction (EC 4.2.1.1), no gene assigned.

Teichoic acid biosynthesis
- CTP + Glycerol 3-phosphate + H+ -> CDPglycerol + Diphosphate in the cytosol. Glycerol-3-phosphate cytidylyltransferase (EC 2.7.7.39), encoded by tagD.
- All trans Hexaprenyl diphosphate + Isopentenyl diphosphate -> All-trans-Heptaprenyl diphosphate + Diphosphate in the cytosol. Trans-hexaprenyltranstransferase (EC 2.5.1.-), encoded by hepS and hepT.

Glycerophospholipid metabolism
- Dihydroxyacetone phosphate + H+ + NADH -> Glycerol 3-phosphate + NAD+ in the cytosol. Glycerol 3 phosphate dehydrogenase  NAD (EC 1.1.1.8, 1.1.1.94), encoded by gpsA.

Glutamate metabolism
- ATP + L-Glutamate + Ammonium -> ADP + L-Glutamine + H+ + Phosphate in the cytosol. Glutamine synthetase (EC 6.3.1.2), encoded by glnA.

Anaplerotic Reactions
- L-Malate + NADP+ -> CO2 + NADPH + Pyruvate in the cytosol. Malic enzyme (NADP) (EC 1.1.1.40), encoded by maeB.
- H2O + Diphosphate -> H+ + 2 Phosphate in the cytosol. Inorganic diphosphatase (EC 3.6.1.1), encoded by ppaC.

Nucleotides
- ATP + H+ + Sulfate -> Adenosine 5'-phosphosulfate + Diphosphate in the cytosol. Sulfate adenylyltransferase (EC 2.7.7.4), encoded by sat.

Carbohydrates and related molecules
- FADH2 [cytosol] + 2 H+ [extracellular space] + Menaquinone 7 [cytosol] -> FAD [cytosol] + 2 H+ [cytosol] + Menaquinol 7 [cytosol]. Succinate dehydrogenase, encoded by sdhC and sdhA and sdhB.

Photorespiration/Glyoxylate Degredation
- H+ + Oxalate -> CO2 + Formate in the cytosol. Oxalate decarboxylase (EC 4.1.1.2), encoded by oxdC or oxdD. Closed in the default model.

Nitrogen metabolism
- H2O + 2 H+ + (-)-Ureidoglycolate -> CO2 + Glyoxylate + 2 Ammonium in the cytosol. Ureidoglycolate hydrolase (EC 3.5.3.19, 3.5.1.116), no gene assigned. Closed in the default model.

Phosphate and sulfur
- 4 H+ + 3 NADPH + Sulfite -> 3 H2O + Hydrogen sulfide + 3 NADP+ in the cytosol. Sulfite reductase  NADPH2 (EC 1.8.1.2), encoded by cysI or cysJ.

Aminosugars metabolism
- UDP-N-acetyl-D-glucosamine -> UDP N acetyl D galactosamine in the cytosol. UDP N acetylglucosamine 4 epimerase (EC 5.1.3.7, 5.1.3.2), encoded by ytcB or galE.

UREA CYCLE
- H2O + 2 H+ + Urea -> CO2 + 2 Ammonium in the cytosol. Urease (EC 3.5.1.5), encoded by ureA and ureB and ureC. Closed in the default model.

Glyoxylate and dicarboxylate metabolism
- Glyoxylate + H2O + NAD+ -> 2 H+ + NADH + Oxalate in the cytosol. Glyoxylate oxidase, encoded by dhaS or aldY or aldX. Closed in the default model.